1382925.3 (emmamglass/PATHGENN): Fructose and mannose metabolism
Organism: Helicobacter pylori oki673
7 reactions and 7 genes.
The model file names no subsystems; reactions are grouped by the subsystem or pathway that their identifiers have in BiGG, VMH, KEGG or MetaCyc, so a group may be only a fragment of its pathway.
Gene identifiers with a prefix, such as hpye:HPOKI154_02945, appear to be sequence matches in KEGG and can belong to other species.

reaction | equation | compartment | EC | gene rule | PMID
rxn08113_c: D-Allose-6-Phosphate Aldose-Ketose-Isomerase | D-Allose 6-phosphate ⇌ Allulose 6-phosphate | cytosol | 5.3.1.- | hpye:HPOKI154_02945 | -
rxn38459_c: D-Fructose 1-phosphate D-glyceraldehyde-3-phosphate-lyase | D-fructose-1-phosphate ⇌ D-Glyceraldehyde + Glycerone-phosphate | cytosol | 4.1.2.13 | hhp:HPSH112_00860 | -
rxn31851_c: L-Fuculose-1-Phosphate Lactaldehyde-Lyase | L-Fuculose1-phosphate ⇌ L-Lactaldehyde + Glycerone-phosphate | cytosol | 4.1.2.17 | hpyg:HPOKI673_00640 | -
rxn32754_c: D-Mannose 6-phosphate 1,6-phosphomutase | D-Mannose1-phosphate ⇌ D-mannose-6-phosphate | cytosol | 5.4.2.8 | hpye:HPOKI154_06445 | -
rxn33633_c: Mannose-1-Phosphate Guanylyltransferase | GTP + D-Mannose1-phosphate → PPi + GDP-mannose | cytosol | 2.7.7.13 | hpyg:HPOKI673_07810 | -
rxn38114_c: GDP-D-mannose 4,6-dehydratase | GDP-mannose → H2O + GDP-4-dehydro-D-rhamnose | cytosol | 4.2.1.47 | hpyg:HPOKI673_07805 | -
rxn32399_c: GDP-L-fucose synthase | GDP-4-dehydro-D-rhamnose + NADPH + H+ ⇌ GDP-L-fucose + NADP | cytosol | 1.1.1.271 | hpyg:HPOKI673_07800 | -